A KEGG organism pathway
Organism: Moraxella veridica (Prokaryotes > Bacteria > other Gammaproteobacteria > Moraxella)
Derived from the reference map by orthology, which does not show that the pathway is active here.
Only part of this genome's gene assignments is listed here. (part 4 of 4)

Further reactions
Malonyl-[acyl-carrier protein] + Hexadecanoyl-[acp] <=> 3-Oxostearoyl-[acp]. Hexadecanoyl-[acp] + Malonyl-[acyl-carrier protein] <=> 3-Oxostearoyl-[acp] + Acyl-carrier protein + CO2 (R07762, EC 2.3.1.179, 2.3.1.41). Catalysed by 3-oxoacyl-[acyl-carrier-protein] synthase I: ACE1C5_00710; 3-oxoacyl-[acyl-carrier-protein] synthase II: fabF.
(3R)-3-Hydroxyoctadecanoyl-[acyl-carrier protein] <=> (2E)-Octadecenoyl-[acp]. (3R)-3-Hydroxyoctadecanoyl-[acyl-carrier protein] <=> (2E)-Octadecenoyl-[acp] + H2O (R07764, EC 2.3.1.-, 4.2.1.-). Catalysed by 3-hydroxyacyl-[acyl-carrier-protein] dehydratase: fabZ.
Pantetheine 4'-phosphate <=> Dephospho-CoA. Dephospho-CoA + H2O <=> Pantetheine 4'-phosphate + AMP (R03036, EC 3.6.1.9). Catalysed by nucleoside triphosphate diphosphatase: mazG (ACE1C5_09570).
(S)-3-Hydroxybutanoyl-CoA <=> (R)-3-Hydroxybutanoyl-CoA (R03276, EC 5.1.2.3). Catalysed by 3-hydroxyacyl-CoA dehydrogenase / enoyl-CoA hydratase / 3-hydroxybutyryl-CoA epimerase / enoyl-CoA isomerase: fadB.
3-Oxopropanoate <=> beta-Alanine. beta-Alanine + 2-Oxoglutarate <=> 3-Oxopropanoate + L-Glutamate (R00908, EC 2.6.1.19). Catalysed by 4-aminobutyrate aminotransferase / (S)-3-amino-2-methylpropionate transaminase / 5-aminovalerate transaminase: gabT.
Propanoyl-CoA <=> 2-Methylacetoacetyl-CoA. Propanoyl-CoA + Acetyl-CoA <=> CoA + 2-Methylacetoacetyl-CoA (R00927, EC 2.3.1.16). Catalysed by acetyl-CoA acyltransferase: fadA.
L-Glutamate <=> L-Glutamine. L-Glutamine + H2O <=> L-Glutamate + Ammonia (R00256, EC 6.3.5.5). Catalysed by carbamoyl-phosphate synthase large subunit: carB; carbamoyl-phosphate synthase small subunit: carA.
L-Glutamate <=> D-Glutamate (R00260, EC 5.1.1.3). Catalysed by glutamate racemase: murI (ACE1C5_00555).
2-Oxoglutarate <=> L-Glutamate. 2 L-Glutamate + NADP+ <=> L-Glutamine + 2-Oxoglutarate + NADPH + H+ (R00114, EC 1.4.1.13). Catalysed by glutamate synthase (NADPH) large chain: gltB.
L-Glutamate <=> (S)-1-Pyrroline-5-carboxylate. (S)-1-Pyrroline-5-carboxylate + NAD+ + 2 H2O <=> L-Glutamate + NADH + H+ (R00707, EC 1.2.1.88). Catalysed by RHH-type transcriptional regulator, proline utilization regulon repressor / proline dehydrogenase / delta 1-pyrroline-5-carboxylate dehydrogenase: putA.
L-erythro-4-Hydroxyglutamate <=> L-1-Pyrroline-3-hydroxy-5-carboxylate. L-1-Pyrroline-3-hydroxy-5-carboxylate + NAD+ + 2 H2O <=> L-erythro-4-Hydroxyglutamate + NADH + H+ (R04444, EC 1.2.1.88). Catalysed by RHH-type transcriptional regulator, proline utilization regulon repressor / proline dehydrogenase / delta 1-pyrroline-5-carboxylate dehydrogenase: putA.
L-erythro-4-Hydroxyglutamate <=> L-1-Pyrroline-3-hydroxy-5-carboxylate. L-1-Pyrroline-3-hydroxy-5-carboxylate + NADP+ + 2 H2O <=> L-erythro-4-Hydroxyglutamate + NADPH + H+ (R04445, EC 1.2.1.88). Catalysed by RHH-type transcriptional regulator, proline utilization regulon repressor / proline dehydrogenase / delta 1-pyrroline-5-carboxylate dehydrogenase: putA.
L-erythro-4-Hydroxyglutamate <=> L-4-Hydroxyglutamate semialdehyde. L-erythro-4-Hydroxyglutamate + NADH + H+ <=> L-4-Hydroxyglutamate semialdehyde + NAD+ + H2O (R05051, EC 1.2.1.88). Catalysed by RHH-type transcriptional regulator, proline utilization regulon repressor / proline dehydrogenase / delta 1-pyrroline-5-carboxylate dehydrogenase: putA.
Pyruvate <=> Acetyl-CoA. Pyruvate + CoA + NAD+ <=> Acetyl-CoA + CO2 + NADH + H+ (R00209, EC 1.2.1.104). Catalysed by pyruvate dehydrogenase E1 component: aceE (ACE1C5_04440); dihydrolipoyl dehydrogenase: lpdA; pyruvate dehydrogenase E2 component (dihydrolipoyllysine-residue acetyltransferase): ACE1C5_04445.
L-Cysteine <=> D-Cysteine (R00903, EC 5.1.1.10). Catalysed by amino-acid racemase: alr.
Oxaloacetate <=> L-Aspartate. L-Aspartate + H2O + Oxygen <=> Oxaloacetate + Ammonia + Hydrogen peroxide (R00357, EC 1.4.3.16). Catalysed by L-aspartate oxidase: nadB.
2-Oxoglutarate <=> Succinyl-CoA. 2-Oxoglutarate + CoA + NAD+ <=> Succinyl-CoA + CO2 + NADH + H+ (R08549, EC 1.2.1.105). Catalysed by dihydrolipoyl dehydrogenase: lpdA; 2-oxoglutarate dehydrogenase E2 component (dihydrolipoamide succinyltransferase): odhB.
L-Glutamine <=> D-Glutamine (R00579, EC 5.1.1.10). Catalysed by amino-acid racemase: alr.
2-Methylprop-2-enoyl-CoA <=> (S)-3-Hydroxyisobutyryl-CoA. 2-Methylprop-2-enoyl-CoA + H2O <=> (S)-3-Hydroxyisobutyryl-CoA (R04224, EC 4.2.1.17). Catalysed by 3-hydroxyacyl-CoA dehydrogenase / enoyl-CoA hydratase / 3-hydroxybutyryl-CoA epimerase / enoyl-CoA isomerase: fadB.
(S)-Methylmalonate semialdehyde <=> L-3-Aminoisobutanoate. L-3-Aminoisobutanoate + 2-Oxoglutarate <=> (S)-Methylmalonate semialdehyde + L-Glutamate (R04188, EC 2.6.1.22). Catalysed by 4-aminobutyrate aminotransferase / (S)-3-amino-2-methylpropionate transaminase / 5-aminovalerate transaminase: gabT.
L-Phenylalanine <=> L-Tyrosine. Tetrahydrobiopterin + L-Phenylalanine + Oxygen <=> Dihydrobiopterin + L-Tyrosine + H2O (R01795, EC 1.14.16.1). Catalysed by phenylalanine-4-hydroxylase: phhA (ACE1C5_02720).
GTP <=> GMP. GTP + H2O <=> GMP + Diphosphate (R00426, EC 3.6.1.9). Catalysed by nucleoside triphosphate diphosphatase: mazG.
Guanine <=> GMP. GMP + Diphosphate <=> Guanine + 5-Phospho-alpha-D-ribose 1-diphosphate (R01229, EC 2.4.2.8). Catalysed by hypoxanthine phosphoribosyltransferase: hpt (ACE1C5_01960).
Xanthine <=> Xanthosine 5'-phosphate. Xanthosine 5'-phosphate + Diphosphate <=> Xanthine + 5-Phospho-alpha-D-ribose 1-diphosphate (R02142, EC 2.4.2.8). Catalysed by hypoxanthine phosphoribosyltransferase: hpt.
dGTP <=> dGMP. dGTP + H2O <=> dGMP + Diphosphate (R01855, EC 3.6.1.-). Catalysed by XTP/dITP diphosphohydrolase: rdgB (ACE1C5_00055).
Tetrahydrofolate <=> 10-Formyltetrahydrofolate. 10-Formyltetrahydrofolate + H2O <=> Formate + Tetrahydrofolate (R00944, EC 3.5.1.10). Catalysed by formyltetrahydrofolate deformylase: purU (ACE1C5_06780).
Tetrahydrofolate <=> 10-Formyltetrahydrofolate. L-Methionyl-tRNA + 10-Formyltetrahydrofolate <=> Tetrahydrofolate + N-Formylmethionyl-tRNA (R03940, EC 2.1.2.9). Catalysed by methionyl-tRNA formyltransferase: fmt (ACE1C5_09890).
Tetrahydrofolate <=> 5,10-Methenyltetrahydrofolate. 5'-Phosphoribosylglycinamide + 5,10-Methenyltetrahydrofolate + H2O <=> 5'-Phosphoribosyl-N-formylglycinamide + Tetrahydrofolate (R04326, EC 2.1.2.2). Catalysed by phosphoribosylglycinamide formyltransferase 1: purN.
P1,P4-Bis(5'-adenosyl)tetraphosphate <=> ADP. P1,P4-Bis(5'-adenosyl)tetraphosphate + H2O <=> 2 ADP (R00125, EC 3.6.1.41). Catalysed by bis(5'-nucleosyl)-tetraphosphatase (symmetrical): ACE1C5_05045.
ATP <=> AMP. ATP + H2O <=> AMP + Diphosphate (R00087, EC 3.6.1.9). Catalysed by nucleoside triphosphate diphosphatase: mazG.
dADP <=> dAMP. ATP + dAMP <=> ADP + dADP (R01547, EC 2.7.4.3). Catalysed by adenylate kinase: adk.
IMP <=> Hypoxanthine. IMP + Diphosphate <=> Hypoxanthine + 5-Phospho-alpha-D-ribose 1-diphosphate (R01132, EC 2.4.2.8). Catalysed by hypoxanthine phosphoribosyltransferase: hpt.
Dimethylallyl diphosphate <=> tRNA containing 6-isopentenyladenosine. Dimethylallyl diphosphate + tRNA adenine <=> Diphosphate + tRNA containing 6-isopentenyladenosine (R01122, EC 2.5.1.75). Catalysed by tRNA dimethylallyltransferase: miaA (ACE1C5_04515).
3-Methyl-2-oxobutanoic acid <=> L-Valine. L-Valine + Pyruvate <=> 3-Methyl-2-oxobutanoic acid + L-Alanine (R01215, EC 2.6.1.66). Catalysed by valine--pyruvate aminotransferase: ACE1C5_10005; alanine-synthesizing transaminase: ACE1C5_05530.
D-Fructose 1-phosphate <=> Glycerone phosphate. D-Fructose 1-phosphate <=> Glycerone phosphate + D-Glyceraldehyde (R02568, EC 4.1.2.13). Catalysed by fructose-bisphosphate aldolase, class II: fba.
CTP <=> CMP. CTP + H2O <=> CMP + Diphosphate (R00515, EC 3.6.1.9). Catalysed by nucleoside triphosphate diphosphatase: mazG.
CDP <=> CMP. ATP + CMP <=> ADP + CDP (R00512, EC 2.7.4.25). Catalysed by CMP/dCMP kinase: cmk (ACE1C5_04305).
dCTP <=> dUTP. dCTP + H2O <=> dUTP + Ammonia (R02325, EC 3.5.4.13). Catalysed by dCTP deaminase: dcd (ACE1C5_06195).
dUDP <=> dUMP. ATP + dUMP <=> ADP + dUDP (R02098, EC 2.7.4.9). Catalysed by dTMP kinase: tmk.
L-Serine <=> D-Serine (R00589, EC 5.1.1.10). Catalysed by amino-acid racemase: alr.
L-Serine <=> 5,10-Methylenetetrahydromethanopterin. L-Serine + 5,6,7,8-Tetrahydromethanopterin <=> 5,10-Methylenetetrahydromethanopterin + Glycine + H2O (R09099, EC 2.1.2.1). Catalysed by glycine hydroxymethyltransferase: glyA.
Chitobiose <=> N-Acetyl-D-glucosamine. Chitobiose + H2O <=> 2 N-Acetyl-D-glucosamine (R00022, EC 3.2.1.52). Catalysed by beta-N-acetylhexosaminidase: nagZ (ACE1C5_00905).
Uroporphyrinogen I <=> Coproporphyrinogen I. Uroporphyrinogen I <=> Coproporphyrinogen I + 4 CO2 (R04972, EC 4.1.1.37). Catalysed by uroporphyrinogen decarboxylase: hemE.
Hydroxyproline <=> L-1-Pyrroline-3-hydroxy-5-carboxylate. Hydroxyproline + NAD+ <=> L-1-Pyrroline-3-hydroxy-5-carboxylate + NADH + H+ (R03291, EC 1.5.1.2). Catalysed by pyrroline-5-carboxylate reductase: proC.
Hydroxyproline <=> L-1-Pyrroline-3-hydroxy-5-carboxylate. Hydroxyproline + NADP+ <=> L-1-Pyrroline-3-hydroxy-5-carboxylate + NADPH + H+ (R03293, EC 1.5.1.2). Catalysed by pyrroline-5-carboxylate reductase: proC.
UMP <=> UTP. UTP + H2O <=> UMP + Diphosphate (R00662, EC 3.6.1.9). Catalysed by nucleoside triphosphate diphosphatase: mazG.
UMP <=> Uracil. UMP + Diphosphate <=> Uracil + 5-Phospho-alpha-D-ribose 1-diphosphate (R00966, EC 2.4.2.9). Catalysed by uracil phosphoribosyltransferase: upp (ACE1C5_09010).
Thiamin diphosphate <=> Thiamin monophosphate. Thiamin diphosphate + H2O <=> Thiamin monophosphate + Orthophosphate (R00615, EC 3.6.1.-). Catalysed by ribosome biogenesis GTPase / thiamine phosphate phosphatase: rsgA.
Thiamin diphosphate <=> Thiamin triphosphate. Thiamin diphosphate + ADP <=> Thiamin triphosphate + AMP (R11319, EC 2.7.4.3). Catalysed by adenylate kinase: adk.
2-Polyprenyl-6-methoxy-1,4-benzoquinone <=> 2-Polyprenyl-3-methyl-6-methoxy-1,4-benzoquinone. 2-Polyprenyl-6-methoxy-1,4-benzoquinone + S-Adenosyl-L-methionine <=> 2-Polyprenyl-3-methyl-6-methoxy-1,4-benzoquinone + S-Adenosyl-L-homocysteine (R08774). Catalysed by demethylmenaquinone methyltransferase / 2-methoxy-6-polyprenyl-1,4-benzoquinol methylase: ubiE.
Links Ubiquinol and Ubiquinone. 2 Ubiquinol + Oxygen + 4 H+ <=> 2 Ubiquinone + 2 H2O + 4 H+ (R11325, EC 7.1.1.7). Catalysed by cytochrome bd ubiquinol oxidase subunit II: cydB (ACE1C5_02465).
Carboxynorspermidine <=> Norspermidine. Carboxynorspermidine <=> Norspermidine + CO2 (R09082, EC 4.1.1.96). Catalysed by carboxynorspermidine decarboxylase: ACE1C5_04495.
meso-2,6-Diaminoheptanedioate <=> UDP-N-acetylmuramoyl-L-alanyl-gamma-D-glutamyl-meso-2,6-diaminopimelate. ATP + UDP-N-acetylmuramoyl-L-alanyl-D-glutamate + meso-2,6-Diaminoheptanedioate <=> ADP + Orthophosphate + UDP-N-acetylmuramoyl-L-alanyl-gamma-D-glutamyl-meso-2,6-diaminopimelate (R02788, EC 6.3.2.13). Catalysed by UDP-N-acetylmuramoyl-L-alanyl-D-glutamate--2,6-diaminopimelate ligase: ACE1C5_09265.
UDP-N-acetylmuramoyl-L-alanyl-gamma-D-glutamyl-meso-2,6-diaminopimelate <=> UDP-N-acetylmuramoyl-L-alanyl-D-glutamyl-6-carboxy-L-lysyl-D-alanyl-D-alanine. ATP + UDP-N-acetylmuramoyl-L-alanyl-gamma-D-glutamyl-meso-2,6-diaminopimelate + D-Alanyl-D-alanine <=> ADP + Orthophosphate + UDP-N-acetylmuramoyl-L-alanyl-D-glutamyl-6-carboxy-L-lysyl-D-alanyl-D-alanine (R04617, EC 6.3.2.10). Catalysed by UDP-N-acetylmuramoyl-tripeptide--D-alanyl-D-alanine ligase: murF (ACE1C5_09260).
UDP-N-acetylmuramoyl-L-alanyl-D-glutamyl-6-carboxy-L-lysyl-D-alanyl-D-alanine <=> Undecaprenyl-diphospho-N-acetylmuramoyl-L-alanyl-D-glutamyl-meso-2,6-diaminopimeloyl-D-alanyl-D-alanine. UDP-N-acetylmuramoyl-L-alanyl-D-glutamyl-6-carboxy-L-lysyl-D-alanyl-D-alanine + di-trans,poly-cis-Undecaprenyl phosphate <=> UMP + Undecaprenyl-diphospho-N-acetylmuramoyl-L-alanyl-D-glutamyl-meso-2,6-diaminopimeloyl-D-alanyl-D-alanine (R05630, EC 2.7.8.13). Catalysed by phospho-N-acetylmuramoyl-pentapeptide-transferase: mraY (ACE1C5_09255).
Undecaprenyl-diphospho-N-acetylmuramoyl-L-alanyl-D-glutamyl-meso-2,6-diaminopimeloyl-D-alanyl-D-alanine <=> Undecaprenyl-diphospho-N-acetylmuramoyl-(N-acetylglucosamine)-L-alanyl-D-glutamyl-meso-2,6-diaminopimeloyl-D-alanyl-D-alanine. Undecaprenyl-diphospho-N-acetylmuramoyl-L-alanyl-D-glutamyl-meso-2,6-diaminopimeloyl-D-alanyl-D-alanine + UDP-N-acetyl-alpha-D-glucosamine <=> Undecaprenyl-diphospho-N-acetylmuramoyl-(N-acetylglucosamine)-L-alanyl-D-glutamyl-meso-2,6-diaminopimeloyl-D-alanyl-D-alanine + UDP (R05032, EC 2.4.1.227). Catalysed by UDP-N-acetylglucosamine--N-acetylmuramyl-(pentapeptide) pyrophosphoryl-undecaprenol N-acetylglucosamine transferase: murG (ACE1C5_00980).
UDP-glucose <=> D-Glucose 1-phosphate. UDP-glucose + H2O <=> UMP + D-Glucose 1-phosphate (R00287, EC 3.6.1.9). Catalysed by nucleoside triphosphate diphosphatase: mazG.
3-Hydroxyanthranilate <=> Cinnavalininate. 2 3-Hydroxyanthranilate + 4 Oxygen <=> Cinnavalininate + 2 Superoxide + 2 Hydrogen peroxide + 2 H+ (R02670, EC 1.11.1.6). Catalysed by catalase: ACE1C5_07490.
Nicotinate D-ribonucleotide <=> Nicotinate. Nicotinate D-ribonucleotide + Diphosphate + ADP + Orthophosphate <=> Nicotinate + 5-Phospho-alpha-D-ribose 1-diphosphate + ATP + H2O + H+ (R01724, EC 6.3.4.21). Catalysed by nicotinate phosphoribosyltransferase: pncB (ACE1C5_05640).
Nicotinate D-ribonucleotide <=> Deamino-NAD+. Deamino-NAD+ + H2O <=> AMP + Nicotinate D-ribonucleotide (R03004, EC 3.6.1.22, 3.6.1.9). Catalysed by NAD+ diphosphatase: nudC (ACE1C5_04360); nucleoside triphosphate diphosphatase: mazG.
NAD+ <=> NADP+. NADPH + NAD+ <=> NADP+ + NADH (R00112, EC 1.6.1.1). Catalysed by NAD(P) transhydrogenase: sthA (ACE1C5_05435).
dGDP <=> dGMP. ATP + dGMP <=> ADP + dGDP (R02090, EC 2.7.4.8). Catalysed by guanylate kinase: gmk.
dCDP <=> dCMP. ATP + dCMP <=> ADP + dCDP (R01665, EC 2.7.4.25). Catalysed by CMP/dCMP kinase: cmk.
L-Alanine <=> D-Alanine (R00401, EC 5.1.1.1). Catalysed by alanine racemase: alr (ACE1C5_05065).
L-Arginine <=> D-Arginine (R00567, EC 5.1.1.10). Catalysed by amino-acid racemase: alr.
Indole <=> L-Tryptophan. L-Serine + Indole <=> L-Tryptophan + H2O (R00674, EC 4.2.1.20). Catalysed by tryptophan synthase alpha chain: trpA.
Pyridoxal phosphate <=> Pyridoxamine phosphate. Pyridoxamine phosphate + H2O + Oxygen <=> Pyridoxal phosphate + Ammonia + Hydrogen peroxide (R00277, EC 1.4.3.5). Catalysed by pyridoxamine 5'-phosphate oxidase: pdxH.
O-Phospho-L-serine <=> L-Cysteine. O-Phospho-L-serine + Hydrogen sulfide <=> L-Cysteine + Orthophosphate (R07274, EC 2.5.1.47). Catalysed by cysteine synthase: cysK.
dTTP <=> dTMP. dTTP + H2O <=> dTMP + Diphosphate (R11323, EC 3.6.1.9). Catalysed by nucleoside triphosphate diphosphatase: mazG.
7,8-Diaminononanoate <=> 8-Amino-7-(carboxyamino)nonanoate. 7,8-Diaminononanoate + CO2 <=> 8-Amino-7-(carboxyamino)nonanoate (R12933, EC 6.3.3.3). Catalysed by dethiobiotin synthetase: bioD.
3-Hydroxypimeloyl-CoA <=> 3-Oxopimeloyl-CoA. 3-Hydroxypimeloyl-CoA + NAD+ <=> 3-Oxopimeloyl-CoA + NADH + H+ (R05305, EC 1.1.1.35). Catalysed by 3-hydroxyacyl-CoA dehydrogenase / enoyl-CoA hydratase / 3-hydroxybutyryl-CoA epimerase / enoyl-CoA isomerase: fadB.
3-Oxopimeloyl-CoA <=> Glutaryl-CoA. 3-Oxopimeloyl-CoA + CoA <=> Glutaryl-CoA + Acetyl-CoA (R05586, EC 2.3.1.16). Catalysed by acetyl-CoA acyltransferase: fadA.
Biotin <=> Biotinyl-5'-AMP. ATP + Biotin <=> Diphosphate + Biotinyl-5'-AMP (R01074, EC 6.3.4.15). Catalysed by BirA family transcriptional regulator, biotin operon repressor / biotin---[acetyl-CoA-carboxylase] ligase: ACE1C5_00930.
Biotinyl-5'-AMP <=> Holo-[carboxylase]. Biotinyl-5'-AMP + Apo-[carboxylase] <=> AMP + Holo-[carboxylase] (R05145, EC 6.3.4.15). Catalysed by BirA family transcriptional regulator, biotin operon repressor / biotin---[acetyl-CoA-carboxylase] ligase: ACE1C5_00930.
Tetrahydrobiopterin <=> 4a-Hydroxytetrahydrobiopterin. L-Phenylalanine + Tetrahydrobiopterin + Oxygen <=> L-Tyrosine + 4a-Hydroxytetrahydrobiopterin (R07211, EC 1.14.16.1). Catalysed by phenylalanine-4-hydroxylase: phhA.
O-Acetyl-L-serine <=> S-Sulfo-L-cysteine. O-Acetyl-L-serine + Thiosulfate <=> S-Sulfo-L-cysteine + Acetate (R03132, EC 2.5.1.144). Catalysed by S-sulfo-L-cysteine synthase (O-acetyl-L-serine-dependent): cysM (ACE1C5_00365).
S-Formylglutathione <=> Formate. S-Formylglutathione + H2O <=> Formate + Glutathione (R00527, EC 3.1.2.12). Catalysed by S-formylglutathione hydrolase: fghA (ACE1C5_01875).
5-Oxoproline <=> L-Glutamate. ATP + 5-Oxoproline + 2 H2O <=> ADP + Orthophosphate + L-Glutamate (R00251, EC 3.5.2.9). Catalysed by 5-oxoprolinase (ATP-hydrolysing) subunit A: pxpA (ACE1C5_04690); 5-oxoprolinase (ATP-hydrolysing) subunit B: pxpB (ACE1C5_04700).
Carboxyspermidine <=> Spermidine. Carboxyspermidine <=> Spermidine + CO2 (R09081, EC 4.1.1.96). Catalysed by carboxynorspermidine decarboxylase: ACE1C5_04495.
L-Glutamate 5-semialdehyde <=> L-Glutamate. L-Glutamate 5-semialdehyde + NAD+ + H2O <=> L-Glutamate + NADH + H+ (R00245, EC 1.2.1.88). Catalysed by RHH-type transcriptional regulator, proline utilization regulon repressor / proline dehydrogenase / delta 1-pyrroline-5-carboxylate dehydrogenase: putA.
CDP-diacylglycerol <=> Phosphatidylglycerophosphate. CDP-diacylglycerol + sn-Glycerol 3-phosphate <=> CMP + Phosphatidylglycerophosphate (R01801, EC 2.7.8.5). Catalysed by CDP-diacylglycerol---glycerol-3-phosphate 3-phosphatidyltransferase: pgsA (ACE1C5_08550).
D-Glucose 6-phosphate <=> D-Fructose 6-phosphate (R00771, EC 5.3.1.9). Catalysed by glucose-6-phosphate isomerase: pgi.
Glutathione <=> Cys-Gly. Glutathione + H2O <=> Cys-Gly + L-Glutamate (R00494, EC 3.4.19.13). Catalysed by gamma-glutamyltranspeptidase / glutathione hydrolase: ggt (ACE1C5_02650).
Cys-Gly <=> Glycine + L-Cysteine. Cys-Gly + H2O <=> L-Cysteine + Glycine (R00899, EC 3.4.11.2). Catalysed by aminopeptidase N: pepN (ACE1C5_06880).
Glutathione <=> (5-L-Glutamyl)-L-amino acid. Glutathione + L-Amino acid <=> Cys-Gly + (5-L-Glutamyl)-L-amino acid (R01262, EC 2.3.2.2). Catalysed by gamma-glutamyltranspeptidase / glutathione hydrolase: ggt.
R-S-Glutathione <=> R-S-Cysteinylglycine. R-S-Glutathione + H2O <=> R-S-Cysteinylglycine + L-Glutamate (R03916, EC 2.3.2.2). Catalysed by gamma-glutamyltranspeptidase / glutathione hydrolase: ggt.
R-S-Cysteinylglycine <=> S-Substituted L-cysteine. R-S-Cysteinylglycine + H2O <=> S-Substituted L-cysteine + Glycine (R04951, EC 3.4.11.2). Catalysed by aminopeptidase N: pepN.
Glutathione disulfide <=> Glutathione. 2 Glutathione + NADP+ <=> Glutathione disulfide + NADPH + H+ (R00115, EC 1.8.1.7). Catalysed by glutathione reductase (NADPH): gorA (ACE1C5_00900).
ITP <=> IMP. ITP + H2O <=> IMP + Diphosphate (R00720, EC 3.6.1.66). Catalysed by XTP/dITP diphosphohydrolase: rdgB; nucleoside triphosphate diphosphatase: mazG.
ITP <=> IDP. ATP + IDP <=> ADP + ITP (R00722, EC 2.7.4.6). Catalysed by nucleoside-diphosphate kinase: ndk.
Pyridoxal <=> Pyridoxamine. Pyridoxamine + H2O + Oxygen <=> Pyridoxal + Ammonia + Hydrogen peroxide (R01710, EC 1.4.3.5). Catalysed by pyridoxamine 5'-phosphate oxidase: pdxH.
Pyridoxal <=> Pyridoxine. Pyridoxine + Oxygen <=> Pyridoxal + Hydrogen peroxide (R01711, EC 1.4.3.5). Catalysed by pyridoxamine 5'-phosphate oxidase: pdxH.
(R)-S-Lactoylglutathione <=> (R)-Lactate. (R)-S-Lactoylglutathione + H2O <=> Glutathione + (R)-Lactate (R01736, EC 3.1.2.6). Catalysed by hydroxyacylglutathione hydrolase: gloB (ACE1C5_05940).
Nicotinamide D-ribonucleotide <=> NAD+. NAD+ + H2O <=> AMP + Nicotinamide D-ribonucleotide (R00103, EC 3.6.1.22, 3.6.1.9). Catalysed by NAD+ diphosphatase: nudC; nucleoside triphosphate diphosphatase: mazG.
Nicotinamide D-ribonucleotide <=> NAD+. ATP + Nicotinamide D-ribonucleotide <=> Diphosphate + NAD+ (R00137, EC 2.7.7.1, 2.7.7.18). Catalysed by nicotinate-nucleotide adenylyltransferase: nadD; HTH-type transcriptional regulator, transcriptional repressor of NAD biosynthesis genes: nadR.
Nicotinamide-beta-riboside <=> Nicotinamide D-ribonucleotide. ATP + Nicotinamide-beta-riboside <=> ADP + Nicotinamide D-ribonucleotide (R02324, EC 2.7.1.22). Catalysed by HTH-type transcriptional regulator, transcriptional repressor of NAD biosynthesis genes: nadR.
(R)-S-Lactoylglutathione <=> Methylglyoxal. (R)-S-Lactoylglutathione <=> Glutathione + Methylglyoxal (R02530, EC 4.4.1.5). Catalysed by lactoylglutathione lyase: gloA (ACE1C5_07195).
beta-D-Fructose 6-phosphate <=> alpha-D-Glucose 6-phosphate. alpha-D-Glucose 6-phosphate <=> beta-D-Fructose 6-phosphate (R02740, EC 5.3.1.9). Catalysed by glucose-6-phosphate isomerase: pgi.
(3R)-3-Hydroxyacyl-[acyl-carrier protein] <=> trans-2,3-Dehydroacyl-[acyl-carrier protein]. (3R)-3-Hydroxyacyl-[acyl-carrier protein] <=> trans-2,3-Dehydroacyl-[acyl-carrier protein] + H2O (R10208, EC 4.2.1.59). Catalysed by 3-hydroxyacyl-[acyl-carrier-protein] dehydratase: fabZ.
UDP-N-acetylmuramoyl-L-alanine <=> UDP-N-acetylmuramoyl-L-alanyl-D-glutamate. ATP + UDP-N-acetylmuramoyl-L-alanine + D-Glutamate <=> ADP + Orthophosphate + UDP-N-acetylmuramoyl-L-alanyl-D-glutamate (R02783, EC 6.3.2.9). Catalysed by UDP-N-acetylmuramoylalanine--D-glutamate ligase: murD (ACE1C5_08035).
UDP-N-acetylmuramoyl-L-alanyl-gamma-D-glutamyl-L-lysine <=> UDPMurNAc(oyl-L-Ala-D-gamma-Glu-L-Lys-D-Ala-D-Ala). ATP + UDP-N-acetylmuramoyl-L-alanyl-gamma-D-glutamyl-L-lysine + D-Alanyl-D-alanine <=> ADP + Orthophosphate + UDPMurNAc(oyl-L-Ala-D-gamma-Glu-L-Lys-D-Ala-D-Ala) (R04573, EC 6.3.2.10). Catalysed by UDP-N-acetylmuramoyl-tripeptide--D-alanyl-D-alanine ligase: murF.
UDPMurNAc(oyl-L-Ala-D-gamma-Glu-L-Lys-D-Ala-D-Ala) <=> MurAc(oyl-L-Ala-D-gamma-Glu-L-Lys-D-Ala-D-Ala)-diphospho-undecaprenol. UDPMurNAc(oyl-L-Ala-D-gamma-Glu-L-Lys-D-Ala-D-Ala) + di-trans,poly-cis-Undecaprenyl phosphate <=> UMP + MurAc(oyl-L-Ala-D-gamma-Glu-L-Lys-D-Ala-D-Ala)-diphospho-undecaprenol (R05629, EC 2.7.8.13). Catalysed by phospho-N-acetylmuramoyl-pentapeptide-transferase: mraY.
MurAc(oyl-L-Ala-D-gamma-Glu-L-Lys-D-Ala-D-Ala)-diphospho-undecaprenol <=> Undecaprenyl-diphospho-N-acetylmuramoyl-(N-acetylglucosamine)-L-alanyl-gamma-D-glutamyl-L-lysyl-D-alanyl-D-alanine. MurAc(oyl-L-Ala-D-gamma-Glu-L-Lys-D-Ala-D-Ala)-diphospho-undecaprenol + UDP-N-acetyl-alpha-D-glucosamine <=> Undecaprenyl-diphospho-N-acetylmuramoyl-(N-acetylglucosamine)-L-alanyl-gamma-D-glutamyl-L-lysyl-D-alanyl-D-alanine + UDP (R05662, EC 2.4.1.227). Catalysed by UDP-N-acetylglucosamine--N-acetylmuramyl-(pentapeptide) pyrophosphoryl-undecaprenol N-acetylglucosamine transferase: murG.
XTP <=> Xanthosine 5'-phosphate. XTP + H2O <=> Xanthosine 5'-phosphate + Diphosphate (R02720, EC 3.6.1.66). Catalysed by XTP/dITP diphosphohydrolase: rdgB.
UDP-N-acetylmuramoyl-L-alanine <=> UDP-N-acetylmuramate. ATP + UDP-N-acetylmuramate + L-Alanine <=> ADP + Orthophosphate + UDP-N-acetylmuramoyl-L-alanine (R03193, EC 6.3.2.8). Catalysed by UDP-N-acetylmuramate--alanine ligase: murC (ACE1C5_00985).
Carbamate <=> Carbamoyl phosphate. ATP + Carbamate <=> ADP + Carbamoyl phosphate (R01395, EC 6.3.5.5). Catalysed by carbamoyl-phosphate synthase large subunit: carB; carbamoyl-phosphate synthase small subunit: carA.
Glutaminyl-tRNA <=> L-Glutamyl-tRNA(Gln). Glutaminyl-tRNA + L-Glutamate + Orthophosphate + ADP <=> L-Glutamyl-tRNA(Gln) + L-Glutamine + ATP + H2O (R03905, EC 6.3.5.7). Catalysed by aspartyl-tRNA(Asn)/glutamyl-tRNA(Gln) amidotransferase subunit B: gatB (ACE1C5_08340); aspartyl-tRNA(Asn)/glutamyl-tRNA(Gln) amidotransferase subunit C: gatC (ACE1C5_08310).
3-Hydroxyisovaleryl-CoA <=> 3-Methylcrotonyl-CoA. 3-Hydroxyisovaleryl-CoA <=> 3-Methylcrotonyl-CoA + H2O (R04137, EC 4.2.1.17). Catalysed by 3-hydroxyacyl-CoA dehydrogenase / enoyl-CoA hydratase / 3-hydroxybutyryl-CoA epimerase / enoyl-CoA isomerase: fadB.
(2S,3S)-3-Hydroxy-2-methylbutanoyl-CoA <=> 2-Methylacetoacetyl-CoA. (2S,3S)-3-Hydroxy-2-methylbutanoyl-CoA + NAD+ <=> 2-Methylacetoacetyl-CoA + NADH + H+ (R04203, EC 1.1.1.35). Catalysed by 3-hydroxyacyl-CoA dehydrogenase / enoyl-CoA hydratase / 3-hydroxybutyryl-CoA epimerase / enoyl-CoA isomerase: fadB.
(2S,3S)-3-Hydroxy-2-methylbutanoyl-CoA <=> 2-Methylbut-2-enoyl-CoA. (2S,3S)-3-Hydroxy-2-methylbutanoyl-CoA <=> 2-Methylbut-2-enoyl-CoA + H2O (R04204, EC 4.2.1.17). Catalysed by 3-hydroxyacyl-CoA dehydrogenase / enoyl-CoA hydratase / 3-hydroxybutyryl-CoA epimerase / enoyl-CoA isomerase: fadB.
L-Selenomethionine <=> Selenomethionyl-tRNA(Met). ATP + L-Selenomethionine + tRNA(Met) <=> AMP + Diphosphate + Selenomethionyl-tRNA(Met) (R04773, EC 6.1.1.10). Catalysed by methionyl-tRNA synthetase: metG (ACE1C5_07025).
(S)-2-Aminobutanoate <=> gamma-L-Glutamyl-L-2-aminobutyrate. ATP + L-Glutamate + (S)-2-Aminobutanoate <=> ADP + Orthophosphate + gamma-L-Glutamyl-L-2-aminobutyrate (R10993, EC 6.3.2.2). Catalysed by glutamate---cysteine ligase: gshA.
gamma-L-Glutamyl-L-2-aminobutyrate <=> Ophthalmate. ATP + gamma-L-Glutamyl-L-2-aminobutyrate + Glycine <=> ADP + Orthophosphate + Ophthalmate (R10994, EC 6.3.2.3). Catalysed by glutathione synthase: gshB.
Acyl-[acyl-carrier protein] + Malonyl-[acyl-carrier protein] <=> 3-Oxoacyl-[acyl-carrier protein] + CO2 + Acyl-carrier protein (R02768, EC 2.3.1.179, 2.3.1.41). Catalysed by 3-oxoacyl-[acyl-carrier-protein] synthase I: ACE1C5_00710; 3-oxoacyl-[acyl-carrier-protein] synthase II: fabF.

Other genes on the map
ccoN (ACE1C5_06590): cytochrome c oxidase cbb3-type subunit I [K00404; EC 7.1.1.9]
ccoO (ACE1C5_06585): cytochrome c oxidase cbb3-type subunit II [K00405]
ccoP (ACE1C5_06575): cytochrome c oxidase cbb3-type subunit III [K00406]
petA (ACE1C5_06745): ubiquinol-cytochrome c reductase iron-sulfur subunit [K00411; EC 7.1.1.8]
cydX (ACE1C5_02470): cytochrome bd-I ubiquinol oxidase subunit X [K00424; EC 7.1.1.7]
atpB (ACE1C5_01475): F-type H+-transporting ATPase subunit a [K02108]
atpE (ACE1C5_01480): F-type H+-transporting ATPase subunit c [K02110]
atpA (ACE1C5_01495): F-type H+/Na+-transporting ATPase subunit alpha [K02111; EC 7.1.2.2, 7.2.2.1]
atpD (ACE1C5_01505): F-type H+/Na+-transporting ATPase subunit beta [K02112; EC 7.1.2.2, 7.2.2.1]
atpG (ACE1C5_01500): F-type H+-transporting ATPase subunit gamma [K02115]
ACE1C5_09270: peptidoglycan D,D-transpeptidase FtsI family protein [K03587; EC 3.4.16.4]
mtgA (ACE1C5_05680): peptidoglycan glycosyltransferase [K03814; EC 2.4.99.28]

This pathway is Metabolic pathways - Moraxella veridica.
KEGG pathway mvf01100

Modules complete in this genome
Valine/isoleucine biosynthesis, pyruvate => valine / 2-oxobutanoate => isoleucine (M00019)
Serine biosynthesis, glycerate-3P => serine (M00020)
Cysteine biosynthesis, serine => cysteine (M00021)
Shikimate pathway, phosphoenolpyruvate + erythrose-4P => chorismate (M00022)
Tryptophan biosynthesis, chorismate => tryptophan (M00023)
Phenylalanine biosynthesis, chorismate => phenylpyruvate => phenylalanine (M00024)
Histidine biosynthesis, PRPP => histidine (M00026)
Ornithine biosynthesis, glutamate => ornithine (M00028)
De novo purine biosynthesis, PRPP + glutamine => IMP (M00048)
Adenine ribonucleotide biosynthesis, IMP => ADP,ATP (M00049)
Guanine ribonucleotide biosynthesis, IMP => GDP,GTP (M00050)
Cytochrome c oxidase, cbb3-type (M00156)
Deoxyribonucleotide biosynthesis, ADP/GDP/CDP/UDP => dATP/dGTP/dCTP/dUTP (M00053)
beta-Oxidation, acyl-CoA synthesis (M00086)
CMP-KDO biosynthesis, ribulose-5P => CMP-KDO (M00063)
Histidine degradation, histidine => N-formiminoglutamate => glutamate (M00045)
NADH:quinone oxidoreductase, prokaryotes (M00144)
Succinate dehydrogenase, prokaryotes (M00149)
Citrate cycle, first carbon oxidation, oxaloacetate => 2-oxoglutarate (M00010)
Citrate cycle, second carbon oxidation, 2-oxoglutarate => oxaloacetate (M00011)
Glyoxylate cycle (M00012)
Gluconeogenesis, oxaloacetate => fructose-6P (M00003)
PRPP biosynthesis, ribose-5P => PRPP (M00005)
Glutathione biosynthesis, glutamate => glutathione (M00118)
Pentose phosphate pathway, non-oxidative phase, fructose-6P => ribose-5P (M00007)
Proline biosynthesis, glutamate => proline (M00015)
Lysine biosynthesis, succinyl-DAP pathway, aspartate => lysine (M00016)
Coenzyme A biosynthesis, pantothenate => CoA (M00120)
Heme biosynthesis, plants and bacteria, glutamate => heme (M00121)
Biotin biosynthesis, pimeloyl-ACP/CoA => biotin (M00123)
Cytochrome bc1 complex respiratory unit (M00151)
Glycine cleavage system (M00621)
Isoleucine biosynthesis, threonine => 2-oxobutanoate => isoleucine (M00570)
F-type ATPase, prokaryotes and chloroplasts (M00157)
Leucine biosynthesis, 2-oxoisovalerate => 2-oxoisocaproate (M00432)
Fatty acid biosynthesis, elongation (M00083)
Pyruvate oxidation, pyruvate => acetyl-CoA (M00307)
Phosphatidylethanolamine (PE) biosynthesis, PA => PS => PE (M00093)
Arginine biosynthesis, ornithine => arginine (M00844)
Lipoic acid biosynthesis, plants and bacteria, octanoyl-ACP => dihydrolipoyl-E2/H (M00881)
Pyrimidine deoxyribonucleotide biosynthesis, UDP => dTTP (M00938)
Proline degradation, proline => glutamate (M00970)
UDP-GlcNAc biosynthesis, prokaryotes, Fru-6P => UDP-GlcNAc (M00909)
UDP-MurNAc biosynthesis, Fru-6P => UDP-MurNAc (M00995)
PreQ1 biosynthesis, GTP => 7-Aminomethyl-7-deazaguanine (M00988)
Methylcitrate cycle (M00982)
